One subsystem of EMBL GEMs Porphyromonas gingivalis ATCC 33277, a genome-scale metabolic model of Porphyromonas gingivalis ATCC 33277: 7 reactions and 6 genes.
The model file names no subsystems; reactions are grouped by the subsystem or pathway that their identifiers have in BiGG, VMH, KEGG or MetaCyc, so a group may be only a fragment of its pathway.

reaction | equation | compartment | EC | gene rule | PMID
Aspartate-semialdehyde dehydrogenase | L-Aspartate 4-semialdehyde + NADP+ + Phosphate <=> 4-Phospho-L-aspartate + H+ + NADPH | cytosol | 1.2.1.11 | PGN_RS02945 | -
Aspartate kinase | L-Aspartate + ATP <=> 4-Phospho-L-aspartate + ADP | cytosol | 2.7.2.4 | PGN_RS00455 | -
L-allo-threonine dehydrogenase | L-Allo-threonine + NADP+ <=> L-2-Amino-3-oxobutanoate + H+ + NADPH | cytosol | 1.1.1.381 | PGN_RS03395 | -
Diaminopimelate epimerase | LL-2,6-Diaminoheptanedioate <=> Meso-2,6-Diaminoheptanedioate | cytosol | 5.1.1.7 | - | -
Diaminopimelate decarboxylase | Meso-2,6-Diaminoheptanedioate + H+ => CO2 + L-Lysine | cytosol | 4.1.1.20 | lysA | -
Dihydrodipicolinate synthase | L-Aspartate 4-semialdehyde + Pyruvate => 2,3-Dihydrodipicolinate + H+ + 2 H2O | cytosol | - | dapA | -
Dihydrodipicolinate reductase (NADPH) | 2,3-Dihydrodipicolinate + H+ + NADPH => NADP+ + 2,3,4,5-Tetrahydrodipicolinate | cytosol | 1.3.1.26 | dapB | -

Genes: PGN_RS02945, PGN_RS00455, PGN_RS03395, lysA, dapB, dapA

Subsystem: Threonine and Lysine Metabolism